Biosynthesis of nucleotide sugars - Metabacillus litoralis
KEGG pathway mlit01250
Organism: Metabacillus litoralis (Prokaryotes > Bacteria > Bacilli > Metabacillus)
Derived from the reference map by orthology, which does not show that the pathway is active here.
Class: Pathway map

UDP-MurNAc biosynthesis, Fru-6P => UDP-MurNAc (module M00995, complete in this genome)
1. D-Fructose 6-phosphate => D-Glucosamine 6-phosphate. L-Glutamine + D-Fructose 6-phosphate <=> L-Glutamate + D-Glucosamine 6-phosphate (R00768, EC 2.6.1.16). Catalysed by glutamine---fructose-6-phosphate transaminase (isomerizing): glmS (KDJ21_004240).
2. D-Glucosamine 6-phosphate => alpha-D-Glucosamine 1-phosphate. alpha-D-Glucosamine 1-phosphate <=> D-Glucosamine 6-phosphate (R02060, EC 5.4.2.10). Catalysed by phosphoglucosamine mutase: glmM (KDJ21_004245).
3. alpha-D-Glucosamine 1-phosphate => N-Acetyl-alpha-D-glucosamine 1-phosphate. Acetyl-CoA + alpha-D-Glucosamine 1-phosphate <=> CoA + N-Acetyl-alpha-D-glucosamine 1-phosphate (R05332, EC 2.3.1.157). Catalysed by bifunctional UDP-N-acetylglucosamine pyrophosphorylase / glucosamine-1-phosphate N-acetyltransferase: glmU (KDJ21_004980).
4. N-Acetyl-alpha-D-glucosamine 1-phosphate => UDP-N-acetyl-alpha-D-glucosamine. UTP + N-Acetyl-alpha-D-glucosamine 1-phosphate <=> Diphosphate + UDP-N-acetyl-alpha-D-glucosamine (R00416, EC 2.7.7.23). Catalysed by bifunctional UDP-N-acetylglucosamine pyrophosphorylase / glucosamine-1-phosphate N-acetyltransferase: glmU.
5. UDP-N-acetyl-alpha-D-glucosamine => UDP-N-acetyl-3-(1-carboxyvinyl)-D-glucosamine. Phosphoenolpyruvate + UDP-N-acetyl-alpha-D-glucosamine <=> UDP-N-acetyl-3-(1-carboxyvinyl)-D-glucosamine + Orthophosphate (R00660, EC 2.5.1.7). Catalysed by UDP-N-acetylglucosamine 1-carboxyvinyltransferase: KDJ21_006455, murA (KDJ21_006685).
6. UDP-N-acetyl-3-(1-carboxyvinyl)-D-glucosamine => UDP-N-acetylmuramate. UDP-N-acetylmuramate + NAD+ <=> UDP-N-acetyl-3-(1-carboxyvinyl)-D-glucosamine + NADH + H+ (R03191, EC 1.3.1.98). Catalysed by UDP-N-acetylmuramate dehydrogenase: murB (KDJ21_021705), murB (KDJ21_024685). Alternatively: UDP-N-acetylmuramate + NADP+ <=> UDP-N-acetyl-3-(1-carboxyvinyl)-D-glucosamine + NADPH + H+ (R03192, EC 1.3.1.98). Catalysed by UDP-N-acetylmuramate dehydrogenase: murB.

CMP-KDO biosynthesis, ribulose-5P => CMP-KDO (module M00063, complete in this genome)
1. D-Ribulose 5-phosphate => D-Arabinose 5-phosphate. D-Arabinose 5-phosphate <=> D-Ribulose 5-phosphate (R01530, EC 5.3.1.13). Catalysed by arabinose-5-phosphate isomerase: KDJ21_013440.
2. D-Arabinose 5-phosphate => 3-Deoxy-D-manno-octulosonate 8-phosphate. 3-Deoxy-D-manno-octulosonate 8-phosphate + Orthophosphate <=> Phosphoenolpyruvate + D-Arabinose 5-phosphate + H2O (R03254, EC 2.5.1.55). Catalysed by 2-dehydro-3-deoxyphosphooctonate aldolase (KDO 8-P synthase): kdsA (KDJ21_013435).
3. 3-Deoxy-D-manno-octulosonate 8-phosphate => 3-Deoxy-D-manno-octulosonate. 3-Deoxy-D-manno-octulosonate 8-phosphate + H2O <=> 3-Deoxy-D-manno-octulosonate + Orthophosphate (R03350, EC 3.1.3.45). Catalysed by 3-deoxy-D-manno-octulosonate 8-phosphate phosphatase (KDO 8-P phosphatase): KDJ21_013445.
4. 3-Deoxy-D-manno-octulosonate => CMP-3-deoxy-D-manno-octulosonate. CTP + 3-Deoxy-D-manno-octulosonate <=> Diphosphate + CMP-3-deoxy-D-manno-octulosonate (R03351, EC 2.7.7.38). Catalysed by 3-deoxy-manno-octulosonate cytidylyltransferase (CMP-KDO synthetase): KDJ21_013430.

UDP-Gal biosynthesis, Gal => UDP-Gal (module M00554, complete in this genome)
1. alpha-D-Galactose => alpha-D-Galactose 1-phosphate. ATP + alpha-D-Galactose <=> ADP + alpha-D-Galactose 1-phosphate (R01092, EC 2.7.1.6). Catalysed by galactokinase: KDJ21_006130.
2. alpha-D-Galactose 1-phosphate => UDP-alpha-D-galactose. UDP-glucose + alpha-D-Galactose 1-phosphate <=> D-Glucose 1-phosphate + UDP-alpha-D-galactose (R00955, EC 2.7.7.12). Catalysed by UDPglucose--hexose-1-phosphate uridylyltransferase: galT (KDJ21_006140).

UDP-GalNAcA biosynthesis, UDP-GlcNAc => UDP-GalNAcA (module M01036, partly present)
1. UDP-N-acetyl-alpha-D-glucosamine => UDP-N-acetyl-2-amino-2-deoxy-D-glucuronate. UDP-N-acetyl-alpha-D-glucosamine + 2 NAD+ + H2O <=> UDP-N-acetyl-2-amino-2-deoxy-D-glucuronate + 2 NADH + 2 H+ (R00421, EC 1.1.1.136). Catalysed by UDP-N-acetyl-D-glucosamine dehydrogenase: KDJ21_007810.
2. UDP-N-acetyl-2-amino-2-deoxy-D-glucuronate <=> UDP-N-acetyl-D-galactosaminuronic acid (R08706, EC 5.1.3.45). Catalysed by UDP-N-acetylglucosamine/UDP-N-acetyl-alpha-D-glucosaminouronate 4-epimerase: KDJ21_013490.
3. From the substrate of step 1: UDP-N-acetyl-alpha-D-glucosamine <=> UDP-N-acetyl-D-galactosamine (R00418, EC 5.1.3.7). Catalysed by UDP-N-acetylglucosamine/UDP-N-acetyl-alpha-D-glucosaminouronate 4-epimerase: KDJ21_013490.
4. UDP-N-acetyl-D-galactosamine => UDP-N-acetyl-D-galactosaminuronic acid. Reaction R06894. No gene is listed for this step.

UDP-ManNAc3NAcA biosynthesis, UDP-GlcNAc => UDP-ManNAc3NAcA (module M01035, partly present)
1. UDP-N-acetyl-alpha-D-glucosamine => UDP-N-acetyl-2-amino-2-deoxy-D-glucuronate. Reaction R00421 (KDJ21_007810), as in step 1 of module M01036.
2. UDP-N-acetyl-2-amino-2-deoxy-D-glucuronate => UDP-2-acetamido-2-deoxy-alpha-D-ribo-hex-3-uluronate. UDP-N-acetyl-2-amino-2-deoxy-D-glucuronate + NAD+ <=> UDP-2-acetamido-2-deoxy-alpha-D-ribo-hex-3-uluronate + NADH + H+ (R10140, EC 1.1.1.335). Catalysed by UDP-N-acetyl-2-amino-2-deoxyglucuronate dehydrogenase: KDJ21_007805.
3. UDP-2-acetamido-2-deoxy-alpha-D-ribo-hex-3-uluronate => UDP-2-acetamido-3-amino-2,3-dideoxy-alpha-D-glucuronate. Reaction R10141. No gene is listed for this step.
4. UDP-2-acetamido-3-amino-2,3-dideoxy-alpha-D-glucuronate => UDP-2,3-diacetamido-2,3-dideoxy-alpha-D-glucuronate. Reaction R10100. No gene is listed for this step.
5. UDP-2,3-diacetamido-2,3-dideoxy-alpha-D-glucuronate <=> UDP-2,3-diacetamido-2,3-dideoxy-alpha-D-mannuronate (R09600, EC 5.1.3.23). Catalysed by UDP-GlcNAc3NAcA epimerase: wecB (KDJ21_007830).

UDP-Glc biosynthesis, Glc => UDP-Glc (module M00549, partly present)
1. alpha-D-Glucose => alpha-D-Glucose 6-phosphate. ATP + alpha-D-Glucose <=> ADP + alpha-D-Glucose 6-phosphate (R01786, EC 2.7.1.2). Catalysed by glucokinase: KDJ21_006865, KDJ21_013210.
2. alpha-D-Glucose 6-phosphate => D-Glucose 1-phosphate. Reaction R00959. No gene is listed for this step.
3. D-Glucose 1-phosphate => UDP-glucose. UTP + D-Glucose 1-phosphate <=> Diphosphate + UDP-glucose (R00289, EC 2.7.7.9). Catalysed by UTP--glucose-1-phosphate uridylyltransferase: galU (KDJ21_007115), galU (KDJ21_013355).

CDP-Abe biosynthesis, Glc-1P => CDP-Abe (module M01030, partly present)
1. D-Glucose 1-phosphate => CDP-glucose. CTP + D-Glucose 1-phosphate <=> Diphosphate + CDP-glucose (R00956, EC 2.7.7.33). Catalysed by glucose-1-phosphate cytidylyltransferase: rfbF (KDJ21_008005).
2. CDP-glucose => CDP-4-dehydro-6-deoxy-D-glucose. CDP-glucose <=> CDP-4-dehydro-6-deoxy-D-glucose + H2O (R02426, EC 4.2.1.45). Catalysed by CDP-glucose 4,6-dehydratase: rfbG (KDJ21_008035).
3. CDP-4-dehydro-6-deoxy-D-glucose => CDP-4-dehydro-3,6-dideoxy-D-glucose. Reaction R03391 or R03392. No gene is listed for this step.
4. CDP-4-dehydro-3,6-dideoxy-D-glucose => CDP-abequose. Reaction R08711. No gene is listed for this step.

Further reactions
UDP-N-acetyl-alpha-D-glucosamine => UDP-2-acetamido-4-dehydro-2,6-dideoxyglucose. UDP-N-acetyl-alpha-D-glucosamine <=> UDP-2-acetamido-4-dehydro-2,6-dideoxyglucose + H2O (R10266, EC 4.2.1.135). Catalysed by UDP-N-acetylglucosamine 4,6-dehydratase: KDJ21_013350.
D-glycero-beta-D-manno-Heptose 1,7-bisphosphate => D-glycero-beta-D-manno-Heptose 1-phosphate. D-glycero-beta-D-manno-Heptose 1,7-bisphosphate + H2O <=> D-glycero-beta-D-manno-Heptose 1-phosphate + Orthophosphate (R05647, EC 3.1.3.82). Catalysed by D-glycero-D-manno-heptose 1,7-bisphosphate phosphatase: KDJ21_023125.
D-Fructose 6-phosphate <=> D-Mannose 6-phosphate. D-Mannose 6-phosphate <=> D-Fructose 6-phosphate (R00772, EC 5.3.1.8). Catalysed by mannose-6-phosphate isomerase: manA (KDJ21_008705), manA (KDJ21_025590), manA (KDJ21_026435).
dTDP-4-oxo-6-deoxy-D-glucose <=> dTDP-4-dehydro-beta-L-rhamnose (R06514, EC 5.1.3.13). Catalysed by dTDP-4-dehydrorhamnose 3,5-epimerase: rfbC (KDJ21_008025).
D-glycero-alpha-D-manno-Heptose 1,7-bisphosphate => D-glycero-alpha-D-manno-Heptose 1-phosphate. D-glycero-alpha-D-manno-Heptose 1,7-bisphosphate + H2O <=> D-glycero-alpha-D-manno-Heptose 1-phosphate + Orthophosphate (R09771, EC 3.1.3.83). Catalysed by D-glycero-D-manno-heptose 1,7-bisphosphate phosphatase: KDJ21_023125.
UDP-glucose => UDP-glucuronate. UDP-glucose + H2O + 2 NAD+ <=> UDP-glucuronate + 2 NADH + 2 H+ (R00286, EC 1.1.1.22). Catalysed by UDPglucose 6-dehydrogenase: KDJ21_007120.
UDP-glucose <=> UDP-alpha-D-galactose (R00291, EC 5.1.3.2). Catalysed by UDP-glucose 4-epimerase: KDJ21_007095.
D-Glucose 1-phosphate => ADP-glucose. ATP + D-Glucose 1-phosphate <=> Diphosphate + ADP-glucose (R00948, EC 2.7.7.27). Catalysed by glucose-1-phosphate adenylyltransferase: KDJ21_011025, KDJ21_011030.
alpha-D-Glucose 6-phosphate <=> D-Fructose 6-phosphate (R13199, EC 5.3.1.9). Catalysed by glucose-6-phosphate isomerase: KDJ21_010370.
D-Fructose => D-Fructose 6-phosphate. ATP + D-Fructose <=> ADP + D-Fructose 6-phosphate (R00760, EC 2.7.1.4). Catalysed by fructokinase: KDJ21_002530, KDJ21_024585.

Modules complete in this genome
CMP-KDO biosynthesis, ribulose-5P => CMP-KDO (M00063)
UDP-Gal biosynthesis, Gal => UDP-Gal (M00554)
UDP-GlcNAc biosynthesis, prokaryotes, Fru-6P => UDP-GlcNAc (M00909)
UDP-MurNAc biosynthesis, Fru-6P => UDP-MurNAc (M00995)
